Arginine and proline metabolism in Helicobacter trogontum ATCC 700114
Subsystem of EMBL GEMs Helicobacter trogontum ATCC 700114, a genome-scale metabolic model of Helicobacter trogontum ATCC 700114. It holds 18 reactions and 13 genes.
The model file names no subsystems; reactions are grouped by the subsystem or pathway that their identifiers have in BiGG, VMH, KEGG or MetaCyc, so a group may be only a fragment of its pathway.

1. Adenosylmethionine decarboxylase, EC 4.1.1.50
   S-Adenosyl-L-methionine + H+ => S-Adenosylmethioninamine + CO2  (cytosol)

2. Spermidine synthase, EC 2.5.1.16
   S-Adenosylmethioninamine + Putrescine => 5-Methylthioadenosine + H+ + Spermidine  (cytosol)
   Genes: WP_034345901.1

3. Methylthioadenosine nucleosidase, EC 3.2.2.9
   5-Methylthioadenosine + H2O => 5-Methylthio-D-ribose + Adenine  (cytosol)
   Genes: WP_034345637.1

4. N-acetyl-g-glutamyl-phosphate reductase, EC 1.2.1.38
   N-Acetyl-L-glutamate 5-semialdehyde + Nicotinamide adenine dinucleotide phosphate + Phosphate <=> N-Acetyl-L-glutamyl 5-phosphate + H+ + Nicotinamide adenine dinucleotide phosphate - reduced  (cytosol)
   Genes: WP_034346033.1

5. N-acetylornithine deacetylase
   N-Acetyl-L-glutamate 5-semialdehyde + H2O => Acetate + L-Glutamate 5-semialdehyde  (cytosol)

6. L-glutamate 5-semialdehyde dehydratase (spontaneous)
   L-Glutamate 5-semialdehyde => 1-Pyrroline-5-carboxylate + H+ + H2O  (cytosol)
   Genes: none (spontaneous)

7. Pyrroline-5-carboxylate reductase, EC 1.5.1.2
   1-Pyrroline-5-carboxylate + 2 H+ + Nicotinamide adenine dinucleotide phosphate - reduced => Nicotinamide adenine dinucleotide phosphate + L-Proline  (cytosol)
   Genes: WP_034346800.1

8. Ornithine carbamoyltransferase, EC 2.1.3.3
   Carbamoyl phosphate + Ornithine <=> L-Citrulline + H+ + Phosphate  (cytosol)
   Genes: WP_034344761.1

9. Argininosuccinate synthase, EC 6.3.4.5
   L-Aspartate + ATP + L-Citrulline => AMP + N(omega)-(L-Arginino)succinate + H+ + Diphosphate  (cytosol)
   Genes: WP_034344830.1

10. Argininosuccinate lyase, EC 4.3.2.1
   N(omega)-(L-Arginino)succinate <=> L-Arginine + Fumarate  (cytosol)
   Genes: WP_034344714.1

11. Arginine decarboxylase, EC 4.1.1.19
   L-Arginine + H+ => Agmatine + CO2  (cytosol)
   Genes: WP_034318971.1

12. Putrescine Transaminase, EC 2.6.1.82
   2-Oxoglutarate + Putrescine => 4-Aminobutanal + L-Glutamate  (cytosol)

13. Aminobutyraldehyde dehydrogenase, EC 1.2.1.3
   4-Aminobutanal + H2O + Nicotinamide adenine dinucleotide => 4-Aminobutanoate + 2 H+ + Nicotinamide adenine dinucleotide - reduced  (cytosol)
   Genes: WP_081955975.1

14. 4-aminobutyrate transaminase, EC 2.6.1.19
   4-Aminobutanoate + 2-Oxoglutarate => L-Glutamate + Succinic semialdehyde  (cytosol)
   Genes: WP_034346373.1

15. N-acetylglutamate synthase, EC 2.3.1.1
   Acetyl-CoA + L-Glutamate => N-Acetyl-L-glutamate + Coenzyme A + H+  (cytosol)
   Genes: WP_034344519.1

16. Acetylglutamate kinase, EC 2.7.2.8
   N-Acetyl-L-glutamate + ATP => N-Acetyl-L-glutamyl 5-phosphate + ADP  (cytosol)
   Genes: WP_052096430.1

17. Succinate-semialdehyde dehydrogenase (NAD), EC 1.2.1.24
   H2O + Nicotinamide adenine dinucleotide + Succinic semialdehyde => 2 H+ + Nicotinamide adenine dinucleotide - reduced + Succinate  (cytosol)
   Genes: WP_034346372.1

18. Succinate-semialdehyde dehydrogenase (NADP), EC 1.2.1.79
   H2O + Nicotinamide adenine dinucleotide phosphate + Succinic semialdehyde => 2 H+ + Nicotinamide adenine dinucleotide phosphate - reduced + Succinate  (cytosol)
   Genes: WP_034346372.1